Fatty acid biosynthesis - Halomonas sp. KO116
KEGG pathway hak00061
Organism: Halomonas sp. KO116 (Prokaryotes > Bacteria > other Gammaproteobacteria > Halomonas)
Projected from a reference pathway through KEGG orthologs, so not all of it need apply to this organism.
Class: Metabolism > Lipid metabolism

Fatty acid biosynthesis, elongation (module M00083, complete in this genome):
Step 1: Acetyl-[acyl-carrier protein] + Malonyl-[acyl-carrier protein] => Acetoacetyl-[acp]. Acetyl-[acyl-carrier protein] + Malonyl-[acyl-carrier protein] <=> Acetoacetyl-[acp] + CO2 + Acyl-carrier protein (R04355, EC 2.3.1.179, 2.3.1.41). Catalysed by 3-oxoacyl-[acyl-carrier-protein] synthase I: KO116_04219; 3-oxoacyl-[acyl-carrier-protein] synthase II: KO116_02624.
Step 2: Acetoacetyl-[acp] <=> (3R)-3-Hydroxybutanoyl-[acyl-carrier protein]. (3R)-3-Hydroxybutanoyl-[acyl-carrier protein] + NADP+ <=> Acetoacetyl-[acp] + NADPH + H+ (R04533, EC 1.1.1.100). Catalysed by 3-oxoacyl-[acyl-carrier protein] reductase: KO116_00147, KO116_00187, KO116_00205, KO116_00510, KO116_00823, KO116_00840, KO116_02308, KO116_02426, KO116_02626, KO116_03484, KO116_P100005.
Step 3: (3R)-3-Hydroxybutanoyl-[acyl-carrier protein] <=> But-2-enoyl-[acyl-carrier protein]. (3R)-3-Hydroxybutanoyl-[acyl-carrier protein] <=> But-2-enoyl-[acyl-carrier protein] + H2O (R04428, EC 4.2.1.59). Catalysed by 3-hydroxyacyl-[acyl-carrier protein] dehydratase / trans-2-decenoyl-[acyl-carrier protein] isomerase: KO116_04218; 3-hydroxyacyl-[acyl-carrier-protein] dehydratase: KO116_03781.
Step 4: But-2-enoyl-[acyl-carrier protein] <=> Butyryl-[acp]. Butyryl-[acp] + NAD+ <=> But-2-enoyl-[acyl-carrier protein] + NADH + H+ (R04429, EC 1.3.1.9). Catalysed by enoyl-[acyl-carrier protein] reductase I: KO116_P100002; enoyl-[acyl-carrier protein] reductase / trans-2-enoyl-CoA reductase (NAD+): KO116_01378. Alternatively: Butyryl-[acp] + NADP+ <=> But-2-enoyl-[acyl-carrier protein] + NADPH + H+ (R04430, EC 1.3.1.10). Catalysed by enoyl-[acyl-carrier protein] reductase I: KO116_P100002.
Step 5: Butyryl-[acp] + Malonyl-[acyl-carrier protein] => 3-Oxohexanoyl-[acp]. Butyryl-[acp] + Malonyl-[acyl-carrier protein] <=> 3-Oxohexanoyl-[acp] + CO2 + Acyl-carrier protein (R04952, EC 2.3.1.179, 2.3.1.41). Catalysed by 3-oxoacyl-[acyl-carrier-protein] synthase I: KO116_04219; 3-oxoacyl-[acyl-carrier-protein] synthase II: KO116_02624.
Step 6: 3-Oxohexanoyl-[acp] <=> (3R)-3-Hydroxyhexanoyl-[acyl-carrier protein]. (3R)-3-Hydroxyhexanoyl-[acyl-carrier protein] + NADP+ <=> 3-Oxohexanoyl-[acp] + NADPH + H+ (R04953, EC 1.1.1.100). Catalysed by 3-oxoacyl-[acyl-carrier protein] reductase: KO116_00147, KO116_00187, KO116_00205, KO116_00510, KO116_00823, KO116_00840, KO116_02308, KO116_02426, KO116_02626, KO116_03484, KO116_P100005.
Step 7: (3R)-3-Hydroxyhexanoyl-[acyl-carrier protein] <=> trans-Hex-2-enoyl-[acp]. (3R)-3-Hydroxyhexanoyl-[acyl-carrier protein] <=> trans-Hex-2-enoyl-[acp] + H2O (R04954, EC 4.2.1.59). Catalysed by 3-hydroxyacyl-[acyl-carrier protein] dehydratase / trans-2-decenoyl-[acyl-carrier protein] isomerase: KO116_04218; 3-hydroxyacyl-[acyl-carrier-protein] dehydratase: KO116_03781.
Step 8: trans-Hex-2-enoyl-[acp] <=> Hexanoyl-[acp]. Hexanoyl-[acp] + NAD+ <=> trans-Hex-2-enoyl-[acp] + NADH + H+ (R04955, EC 1.3.1.9). Catalysed by enoyl-[acyl-carrier protein] reductase I: KO116_P100002; enoyl-[acyl-carrier protein] reductase / trans-2-enoyl-CoA reductase (NAD+): KO116_01378. Alternatively: Hexanoyl-[acp] + NADP+ <=> trans-Hex-2-enoyl-[acp] + NADPH + H+ (R04956, EC 1.3.1.10). Catalysed by enoyl-[acyl-carrier protein] reductase I: KO116_P100002.
Step 9: Hexanoyl-[acp] + Malonyl-[acyl-carrier protein] => 3-Oxooctanoyl-[acp]. Hexanoyl-[acp] + Malonyl-[acyl-carrier protein] <=> 3-Oxooctanoyl-[acp] + CO2 + Acyl-carrier protein (R04957, EC 2.3.1.179, 2.3.1.41). Catalysed by 3-oxoacyl-[acyl-carrier-protein] synthase I: KO116_04219; 3-oxoacyl-[acyl-carrier-protein] synthase II: KO116_02624.
Step 10: 3-Oxooctanoyl-[acp] <=> (3R)-3-Hydroxyoctanoyl-[acyl-carrier protein]. (3R)-3-Hydroxyoctanoyl-[acyl-carrier protein] + NADP+ <=> 3-Oxooctanoyl-[acp] + NADPH + H+ (R04536, EC 1.1.1.100). Catalysed by 3-oxoacyl-[acyl-carrier protein] reductase: KO116_00147, KO116_00187, KO116_00205, KO116_00510, KO116_00823, KO116_00840, KO116_02308, KO116_02426, KO116_02626, KO116_03484, KO116_P100005.
Step 11: (3R)-3-Hydroxyoctanoyl-[acyl-carrier protein] <=> trans-Oct-2-enoyl-[acp]. (3R)-3-Hydroxyoctanoyl-[acyl-carrier protein] <=> trans-Oct-2-enoyl-[acp] + H2O (R04537, EC 4.2.1.59). Catalysed by 3-hydroxyacyl-[acyl-carrier protein] dehydratase / trans-2-decenoyl-[acyl-carrier protein] isomerase: KO116_04218; 3-hydroxyacyl-[acyl-carrier-protein] dehydratase: KO116_03781.
Step 12: trans-Oct-2-enoyl-[acp] <=> Octanoyl-[acp]. Octanoyl-[acp] + NAD+ <=> trans-Oct-2-enoyl-[acp] + NADH + H+ (R04958, EC 1.3.1.9). Catalysed by enoyl-[acyl-carrier protein] reductase I: KO116_P100002; enoyl-[acyl-carrier protein] reductase / trans-2-enoyl-CoA reductase (NAD+): KO116_01378. Alternatively: Octanoyl-[acp] + NADP+ <=> trans-Oct-2-enoyl-[acp] + NADPH + H+ (R04959, EC 1.3.1.10). Catalysed by enoyl-[acyl-carrier protein] reductase I: KO116_P100002.
Step 13: Octanoyl-[acp] + Malonyl-[acyl-carrier protein] => 3-Oxodecanoyl-[acp]. Octanoyl-[acp] + Malonyl-[acyl-carrier protein] <=> 3-Oxodecanoyl-[acp] + CO2 + Acyl-carrier protein (R04960, EC 2.3.1.179, 2.3.1.41). Catalysed by 3-oxoacyl-[acyl-carrier-protein] synthase I: KO116_04219; 3-oxoacyl-[acyl-carrier-protein] synthase II: KO116_02624.
Step 14: 3-Oxodecanoyl-[acp] <=> (3R)-3-Hydroxydecanoyl-[acyl-carrier protein]. (3R)-3-Hydroxydecanoyl-[acyl-carrier protein] + NADP+ <=> 3-Oxodecanoyl-[acp] + NADPH (R04534, EC 1.1.1.100). Catalysed by 3-oxoacyl-[acyl-carrier protein] reductase: KO116_00147, KO116_00187, KO116_00205, KO116_00510, KO116_00823, KO116_00840, KO116_02308, KO116_02426, KO116_02626, KO116_03484, KO116_P100005.
Step 15: (3R)-3-Hydroxydecanoyl-[acyl-carrier protein] <=> trans-Dec-2-enoyl-[acp]. (3R)-3-Hydroxydecanoyl-[acyl-carrier protein] <=> trans-Dec-2-enoyl-[acp] + H2O (R04535, EC 4.2.1.59). Catalysed by 3-hydroxyacyl-[acyl-carrier protein] dehydratase / trans-2-decenoyl-[acyl-carrier protein] isomerase: KO116_04218; 3-hydroxyacyl-[acyl-carrier-protein] dehydratase: KO116_03781.
Step 16: trans-Dec-2-enoyl-[acp] <=> Decanoyl-[acp]. Decanoyl-[acp] + NAD+ <=> trans-Dec-2-enoyl-[acp] + NADH + H+ (R04961, EC 1.3.1.9). Catalysed by enoyl-[acyl-carrier protein] reductase I: KO116_P100002; enoyl-[acyl-carrier protein] reductase / trans-2-enoyl-CoA reductase (NAD+): KO116_01378. Alternatively: Decanoyl-[acp] + NADP+ <=> trans-Dec-2-enoyl-[acp] + NADPH + H+ (R04962, EC 1.3.1.10). Catalysed by enoyl-[acyl-carrier protein] reductase I: KO116_P100002.
Step 17: Decanoyl-[acp] + Malonyl-[acyl-carrier protein] => 3-Oxododecanoyl-[acp]. Decanoyl-[acp] + Malonyl-[acyl-carrier protein] <=> 3-Oxododecanoyl-[acp] + CO2 + Acyl-carrier protein (R04963, EC 2.3.1.179, 2.3.1.41). Catalysed by 3-oxoacyl-[acyl-carrier-protein] synthase I: KO116_04219; 3-oxoacyl-[acyl-carrier-protein] synthase II: KO116_02624.
Step 18: 3-Oxododecanoyl-[acp] <=> (3R)-3-Hydroxydodecanoyl-[acyl-carrier protein]. (3R)-3-Hydroxydodecanoyl-[acyl-carrier protein] + NADP+ <=> 3-Oxododecanoyl-[acp] + NADPH + H+ (R04964, EC 1.1.1.100). Catalysed by 3-oxoacyl-[acyl-carrier protein] reductase: KO116_00147, KO116_00187, KO116_00205, KO116_00510, KO116_00823, KO116_00840, KO116_02308, KO116_02426, KO116_02626, KO116_03484, KO116_P100005.
Step 19: (3R)-3-Hydroxydodecanoyl-[acyl-carrier protein] <=> trans-Dodec-2-enoyl-[acp]. (3R)-3-Hydroxydodecanoyl-[acyl-carrier protein] <=> trans-Dodec-2-enoyl-[acp] + H2O (R04965, EC 4.2.1.59). Catalysed by 3-hydroxyacyl-[acyl-carrier protein] dehydratase / trans-2-decenoyl-[acyl-carrier protein] isomerase: KO116_04218; 3-hydroxyacyl-[acyl-carrier-protein] dehydratase: KO116_03781.
Step 20: trans-Dodec-2-enoyl-[acp] <=> Dodecanoyl-[acyl-carrier protein]. Dodecanoyl-[acyl-carrier protein] + NAD+ <=> trans-Dodec-2-enoyl-[acp] + NADH + H+ (R04724, EC 1.3.1.9). Catalysed by enoyl-[acyl-carrier protein] reductase I: KO116_P100002; enoyl-[acyl-carrier protein] reductase / trans-2-enoyl-CoA reductase (NAD+): KO116_01378. Alternatively: Dodecanoyl-[acyl-carrier protein] + NADP+ <=> trans-Dodec-2-enoyl-[acp] + NADPH + H+ (R04725, EC 1.3.1.10). Catalysed by enoyl-[acyl-carrier protein] reductase I: KO116_P100002.
Step 21: Dodecanoyl-[acyl-carrier protein] + Malonyl-[acyl-carrier protein] => 3-Oxotetradecanoyl-[acp]. Dodecanoyl-[acyl-carrier protein] + Malonyl-[acyl-carrier protein] <=> 3-Oxotetradecanoyl-[acp] + CO2 + Acyl-carrier protein (R04726, EC 2.3.1.179, 2.3.1.41). Catalysed by 3-oxoacyl-[acyl-carrier-protein] synthase I: KO116_04219; 3-oxoacyl-[acyl-carrier-protein] synthase II: KO116_02624.
Step 22: 3-Oxotetradecanoyl-[acp] <=> (3R)-3-Hydroxytetradecanoyl-[acyl-carrier protein]. (3R)-3-Hydroxytetradecanoyl-[acyl-carrier protein] + NADP+ <=> 3-Oxotetradecanoyl-[acp] + NADPH + H+ (R04566, EC 1.1.1.100). Catalysed by 3-oxoacyl-[acyl-carrier protein] reductase: KO116_00147, KO116_00187, KO116_00205, KO116_00510, KO116_00823, KO116_00840, KO116_02308, KO116_02426, KO116_02626, KO116_03484, KO116_P100005.
Step 23: (3R)-3-Hydroxytetradecanoyl-[acyl-carrier protein] <=> trans-Tetradec-2-enoyl-[acp]. (3R)-3-Hydroxytetradecanoyl-[acyl-carrier protein] <=> trans-Tetradec-2-enoyl-[acp] + H2O (R04568, EC 4.2.1.59). Catalysed by 3-hydroxyacyl-[acyl-carrier protein] dehydratase / trans-2-decenoyl-[acyl-carrier protein] isomerase: KO116_04218; 3-hydroxyacyl-[acyl-carrier-protein] dehydratase: KO116_03781.
Step 24: trans-Tetradec-2-enoyl-[acp] <=> Tetradecanoyl-[acp]. Tetradecanoyl-[acp] + NAD+ <=> trans-Tetradec-2-enoyl-[acp] + NADH + H+ (R04966, EC 1.3.1.9). Catalysed by enoyl-[acyl-carrier protein] reductase I: KO116_P100002; enoyl-[acyl-carrier protein] reductase / trans-2-enoyl-CoA reductase (NAD+): KO116_01378. Alternatively: Tetradecanoyl-[acp] + NADP+ <=> trans-Tetradec-2-enoyl-[acp] + NADPH + H+ (R04967, EC 1.3.1.10). Catalysed by enoyl-[acyl-carrier protein] reductase I: KO116_P100002.
Step 25: Tetradecanoyl-[acp] + Malonyl-[acyl-carrier protein] => 3-Oxohexadecanoyl-[acp]. Tetradecanoyl-[acp] + Malonyl-[acyl-carrier protein] <=> 3-Oxohexadecanoyl-[acp] + CO2 + Acyl-carrier protein (R04968, EC 2.3.1.179, 2.3.1.41). Catalysed by 3-oxoacyl-[acyl-carrier-protein] synthase I: KO116_04219; 3-oxoacyl-[acyl-carrier-protein] synthase II: KO116_02624.
Step 26: 3-Oxohexadecanoyl-[acp] <=> (3R)-3-Hydroxypalmitoyl-[acyl-carrier protein]. (3R)-3-Hydroxypalmitoyl-[acyl-carrier protein] + NADP+ <=> 3-Oxohexadecanoyl-[acp] + NADPH + H+ (R04543, EC 1.1.1.100). Catalysed by 3-oxoacyl-[acyl-carrier protein] reductase: KO116_00147, KO116_00187, KO116_00205, KO116_00510, KO116_00823, KO116_00840, KO116_02308, KO116_02426, KO116_02626, KO116_03484, KO116_P100005.
Step 27: (3R)-3-Hydroxypalmitoyl-[acyl-carrier protein] <=> trans-Hexadec-2-enoyl-[acp]. (3R)-3-Hydroxypalmitoyl-[acyl-carrier protein] <=> trans-Hexadec-2-enoyl-[acp] + H2O (R04544, EC 4.2.1.59). Catalysed by 3-hydroxyacyl-[acyl-carrier protein] dehydratase / trans-2-decenoyl-[acyl-carrier protein] isomerase: KO116_04218; 3-hydroxyacyl-[acyl-carrier-protein] dehydratase: KO116_03781.
Step 28: trans-Hexadec-2-enoyl-[acp] <=> Hexadecanoyl-[acp]. Hexadecanoyl-[acp] + NAD+ <=> trans-Hexadec-2-enoyl-[acp] + NADH + H+ (R04969, EC 1.3.1.9). Catalysed by enoyl-[acyl-carrier protein] reductase I: KO116_P100002; enoyl-[acyl-carrier protein] reductase / trans-2-enoyl-CoA reductase (NAD+): KO116_01378. Alternatively: Hexadecanoyl-[acp] + NADP+ <=> trans-Hexadec-2-enoyl-[acp] + NADPH + H+ (R04970, EC 1.3.1.10). Catalysed by enoyl-[acyl-carrier protein] reductase I: KO116_P100002.

Fatty acid biosynthesis, initiation (module M00082, complete in this genome):
Step 1: Acetyl-CoA <=> Malonyl-CoA. ATP + Acetyl-CoA + HCO3- <=> ADP + Orthophosphate + Malonyl-CoA (R00742, EC 6.4.1.2). Catalysed by acetyl-CoA carboxylase, biotin carboxylase subunit: KO116_02414; acetyl-CoA carboxylase carboxyl transferase subunit alpha: KO116_03776; acetyl-CoA carboxylase carboxyl transferase subunit beta: KO116_01987; acetyl-CoA carboxylase biotin carboxyl carrier protein: KO116_02413.
Step 2: Malonyl-CoA => Malonyl-[acyl-carrier protein]. Malonyl-CoA + Acyl-carrier protein <=> CoA + Malonyl-[acyl-carrier protein] (R01626, EC 2.3.1.39). Catalysed by [acyl-carrier-protein] S-malonyltransferase: KO116_02627.
Step 3: From the substrate of step 1: Acetyl-CoA => Acetyl-[acyl-carrier protein]. Reaction R01624. No gene is listed for this step.
Step 4: Acetyl-[acyl-carrier protein] + Malonyl-[acyl-carrier protein] => Acetoacetyl-[acp]. Reaction R04355 (KO116_04219, KO116_02624), as in step 1 of module M00083.
- Alternative to steps 3-4: Acetyl-CoA + Malonyl-[acyl-carrier protein] => Acetoacetyl-[acp]. Acetyl-CoA + Malonyl-[acyl-carrier protein] <=> Acetoacetyl-[acp] + CoA + CO2 (R10707, EC 2.3.1.180). Catalysed by acetoacetyl-[acyl-carrier protein] synthase: KO116_01025.

Further reactions:
- Hexadecanoic acid => Palmitoyl-CoA. ATP + Hexadecanoic acid + CoA <=> AMP + Palmitoyl-CoA + Diphosphate (R01280, EC 6.2.1.3). Catalysed by long-chain-fatty-acid---CoA ligase: KO116_00046, KO116_01719, KO116_02119.
- Acyl-[acyl-carrier protein] + Malonyl-[acyl-carrier protein] => 3-Oxoacyl-[acyl-carrier protein]. Acyl-[acyl-carrier protein] + Malonyl-[acyl-carrier protein] <=> 3-Oxoacyl-[acyl-carrier protein] + CO2 + Acyl-carrier protein (R02768, EC 2.3.1.179, 2.3.1.41). Catalysed by 3-oxoacyl-[acyl-carrier-protein] synthase I: KO116_04219; 3-oxoacyl-[acyl-carrier-protein] synthase II: KO116_02624.
- 3-Oxoacyl-[acyl-carrier protein] <=> (3R)-3-Hydroxyacyl-[acyl-carrier protein]. (3R)-3-Hydroxyacyl-[acyl-carrier protein] + NADP+ <=> 3-Oxoacyl-[acyl-carrier protein] + NADPH + H+ (R02767, EC 1.1.1.100). Catalysed by 3-oxoacyl-[acyl-carrier protein] reductase: KO116_00147, KO116_00187, KO116_00205, KO116_00510, KO116_00823, KO116_00840, KO116_02308, KO116_02426, KO116_02626, KO116_03484, KO116_P100005.
- (3R)-3-Hydroxyacyl-[acyl-carrier protein] <=> trans-2,3-Dehydroacyl-[acyl-carrier protein]. (3R)-3-Hydroxyacyl-[acyl-carrier protein] <=> trans-2,3-Dehydroacyl-[acyl-carrier protein] + H2O (R10208, EC 4.2.1.59). Catalysed by 3-hydroxyacyl-[acyl-carrier protein] dehydratase / trans-2-decenoyl-[acyl-carrier protein] isomerase: KO116_04218; 3-hydroxyacyl-[acyl-carrier-protein] dehydratase: KO116_03781.
- trans-2,3-Dehydroacyl-[acyl-carrier protein] <=> Acyl-[acyl-carrier protein]. Acyl-[acyl-carrier protein] + NAD+ <=> trans-2,3-Dehydroacyl-[acyl-carrier protein] + NADH + H+ (R01403, EC 1.3.1.9). Catalysed by enoyl-[acyl-carrier protein] reductase I: KO116_P100002; enoyl-[acyl-carrier protein] reductase / trans-2-enoyl-CoA reductase (NAD+): KO116_01378.
- trans-2,3-Dehydroacyl-[acyl-carrier protein] <=> Acyl-[acyl-carrier protein]. Acyl-[acyl-carrier protein] + NADP+ <=> trans-2,3-Dehydroacyl-[acyl-carrier protein] + NADPH + H+ (R01404, EC 1.3.1.10). Catalysed by enoyl-[acyl-carrier protein] reductase I: KO116_P100002.
- Hexadecanoyl-[acp] + Malonyl-[acyl-carrier protein] => 3-Oxostearoyl-[acp]. Hexadecanoyl-[acp] + Malonyl-[acyl-carrier protein] <=> 3-Oxostearoyl-[acp] + Acyl-carrier protein + CO2 (R07762, EC 2.3.1.179, 2.3.1.41). Catalysed by 3-oxoacyl-[acyl-carrier-protein] synthase I: KO116_04219; 3-oxoacyl-[acyl-carrier-protein] synthase II: KO116_02624.
- 3-Oxostearoyl-[acp] <=> (3R)-3-Hydroxyoctadecanoyl-[acyl-carrier protein]. 3-Oxostearoyl-[acp] + NADPH + H+ <=> (3R)-3-Hydroxyoctadecanoyl-[acyl-carrier protein] + NADP+ (R07763, EC 1.1.1.100). Catalysed by 3-oxoacyl-[acyl-carrier protein] reductase: KO116_00147, KO116_00187, KO116_00205, KO116_00510, KO116_00823, KO116_00840, KO116_02308, KO116_02426, KO116_02626, KO116_03484, KO116_P100005.
- (3R)-3-Hydroxyoctadecanoyl-[acyl-carrier protein] <=> (2E)-Octadecenoyl-[acp]. (3R)-3-Hydroxyoctadecanoyl-[acyl-carrier protein] <=> (2E)-Octadecenoyl-[acp] + H2O (R07764, EC 2.3.1.-, 4.2.1.-). Catalysed by 3-hydroxyacyl-[acyl-carrier-protein] dehydratase: KO116_03781.
- (2E)-Octadecenoyl-[acp] <=> Octadecanoyl-[acyl-carrier protein]. (2E)-Octadecenoyl-[acp] + NADH + H+ <=> Octadecanoyl-[acyl-carrier protein] + NAD+ (R07765, EC 1.3.1.9). Catalysed by enoyl-[acyl-carrier protein] reductase I: KO116_P100002.
- trans-Dec-2-enoyl-[acp] <=> cis-Dec-3-enoyl-[acp] (R07639, EC 5.3.3.14). Catalysed by 3-hydroxyacyl-[acyl-carrier protein] dehydratase / trans-2-decenoyl-[acyl-carrier protein] isomerase: KO116_04218.
- Long-chain fatty acid => Long-chain acyl-CoA. ATP + Long-chain fatty acid + CoA <=> AMP + Diphosphate + Long-chain acyl-CoA (R00390, EC 6.2.1.3). Catalysed by long-chain-fatty-acid---CoA ligase: KO116_00046, KO116_01719, KO116_02119.

Modules complete in this genome:
- beta-Oxidation, acyl-CoA synthesis (M00086)
- Fatty acid biosynthesis, initiation (M00082)
- Fatty acid biosynthesis, elongation (M00083)
